AGORA 1.03 Prevotella timonensis CRIS 5C-B1: Heme synthesis
Organism: Prevotella timonensis CRIS 5C-B1
3 reactions and 3 genes.

- Coproporphyrinogen III + 2 H+ + O2 => 2 CO2 + 2 H2O + Protoporphyrinogen IX in the cytosol. Coproporphyrinogen Oxidase (O2 Required) (EC 1.3.3.3), encoded by g.2933.peg.2019.
- 3 O2 + 2 Protoporphyrinogen IX => 6 H2O + 2 Protoporphyrin in the cytosol. protoporphyrin hydrolase, encoded by g.2933.peg.1399.
- Hydroxymethylbilane => H2O + Uroporphyrinogen III in the cytosol. Uroporphyrinogen-Iii Synthase (EC 4.2.1.75), encoded by g.2933.peg.1944.